One subsystem of m9-EX_glc_e:7.44Context_Model (extrevaro/e-merlin), a genome-scale metabolic model of Pseudomonas putida KT2440: 3 reactions and 3 genes.
The model file names no subsystems; reactions are grouped by the subsystem or pathway that their identifiers have in BiGG, VMH, KEGG or MetaCyc, so a group may be only a fragment of its pathway.

1. Carboxyspermidine dehydrogenase, EC 1.5.1.43
   L-Aspartate 4-semialdehyde + H+ + NADPH + Putrescine -> Carboxyspermidine + H2O + NADP+  (cytosol)
   Genes: PP_2928

2. Carboxynorspermidine decarboxylase, EC 4.1.1, 4.1.1.96
   Carboxyspermidine + H+ -> CO2 + Spermidine  (cytosol)
   Genes: PP_2929

3. PUTA3, EC 1.2.1.88, 1.5.1.12
   L-Glutamate 5-semialdehyde + H2O + NAD+ -> L-Glutamate + 2 H+ + NADH  (cytosol)
   Genes: PP_4947

Genes: PP_2929, PP_2928, PP_4947

Subsystem: Amino Acid Metabolism